MetaCyc:vitamin E biosynthesis (tocopherols) in an organism or community that the file does not name
Subsystem of Model Exported from COBRA Toolbox (emilpaulitz/PCM), a genome-scale metabolic model of an organism or community that the file does not name. It holds 8 reactions and 5 genes.

reaction | equation | compartment | EC | gene rule | PMID
R02521: 4-hydroxyphenylpyruvate:oxygen oxidoreductase (hydroxylating,decarboxylating); 1.13.11.27 | O2, oxygen + 3-(4-Hydroxyphenyl)pyruvate → CO2, carbon dioxide + Homogentisate | chloroplast | 1.13.11.27 | At1g06570 | -
R07500: phytyl-diphosphate:homogentisate phytyltransferase (decarboxylating) | [PR010401] Phytyl_diphosphate + Homogentisate → CO2, carbon dioxide + Diphosphate, Pyrophosphate + 2-Methyl-6-phytylquinol | chloroplast | 2.5.1.115 | At2g18950 | -
R07501: S-adenosyl-L-methionine:2-methyl-6-phytyl-1,4-benzoquinol C3-methyltransferase | S-Adenosylmethionine + 2-Methyl-6-phytylquinol ⇌ Adenosylhomocysteine + H+, proton + 2,3-Dimethyl-5-phytylquinol | chloroplast | 2.1.1.295 | At3g63410 | -
R07508: rxn07339 | S-Adenosylmethionine + beta-Tocopherol ⇌ Adenosylhomocysteine + H+, proton + alpha-Tocopherol | chloroplast | - | - | -
R07502: gamma-tocopherol lyase (decyclizing) | 2,3-Dimethyl-5-phytylquinol ⇌ gamma-Tocopherol | chloroplast | 5.5.1.24 | At4g32770 | -
R07236: S-adenosyl-L-methionine:gamma-tocopherol 5-O-methyltransferase | S-Adenosylmethionine + gamma-Tocopherol → Adenosylhomocysteine + H+, proton + alpha-Tocopherol | chloroplast | 2.1.1.95 | At1g64970 | -
R07503: delta-tocopherol lyase (decyclizing) | 2-Methyl-6-phytylquinol ⇌ delta-Tocopherol | chloroplast | 5.5.1.24 | At4g32770 | -
R07504: S-adenosyl-L-methionine:delta-tocopherol 5-O-methyltransferase | S-Adenosylmethionine + delta-Tocopherol → Adenosylhomocysteine + H+, proton + beta-Tocopherol | chloroplast | 2.1.1.95 | At1g64970 | -